1206734.4 (emmamglass/ProbioticsAndWomensHealth): Styrene degradation
Organism: Nocardia paucivorans NBRC 100373
3 reactions and 8 genes.
The model file names no subsystems; reactions are grouped by the subsystem or pathway that their identifiers have in BiGG, VMH, KEGG or MetaCyc, so a group may be only a fragment of its pathway.
The model names genes by KEGG entries, such as nod:FOH10_02160. These are probably homologs, not this organism's own genes.

1. Acrylamidase, EC 3.5.1.4
   Acrylamide + H2O -> Acrylate + NH3  (cytosol)
   Genes: nod:FOH10_02160 or noz:DMB37_30450 or lagg:B0E33_10030

2. rxn03799, EC 2.8.3.12
   Acetyl-CoA + Acrylate <-> Acetate + Acrylyl-CoA  (cytosol)
   Genes: nfr:ERS450000_03723 or ssan:NX02_14745

3. 2-Hydroxy-6-oxoocta-2,4,7-trienoate formylhydrolase, EC 3.7.1.9
   2-Hydroxy-6-oxoocta-2,4,7-trienoate + H2O -> Oxopent-4-enoate + H+ + Acrylate  (cytosol)
   Genes: pat:Patl_0074 or hali:BV210_08275 or aeh:Mlg_2456

Genes: nod:FOH10_02160, noz:DMB37_30450, lagg:B0E33_10030, nfr:ERS450000_03723, ssan:NX02_14745, pat:Patl_0074, hali:BV210_08275, aeh:Mlg_2456